AW (univieCUBE/ScyNet): Reactions with no subsystem (part 3 of 4)
Organism: an organism or community that the file does not name
108 reactions.

58. Met_Synth
   0.01 mb_Met_Synth_mb_Internal_Species upper bound [fraction_reaction] + Adenosintriphosphate [mb_Internal_Species] + 2 NADPH [mb_Internal_Species] + 5 10 Methylen-Tetrahydrofolat [mb_Internal_Species] + Cystein [mb_Internal_Species] + Aspartate [mb_Internal_Species] => Methionin [mb_Internal_Species] + Pyruvat [mb_Internal_Species] + Nitrogen(NH4) [mb_Internal_Species]

59. Trp_Synth
   0.01 mb_Trp_Synth_mb_Internal_Species upper bound [fraction_reaction] + Chorismat [mb_Internal_Species] + 5-Phosphoribosyl-1-Pyrophosphat [mb_Internal_Species] + Glutamin [mb_Internal_Species] + Serin [mb_Internal_Species] => Glyceraldehyde-3-phosphate [mb_Internal_Species] + Tryptophan [mb_Internal_Species] + Pyruvat [mb_Internal_Species] + Carbon_dioxide [mb_Internal_Species] + Glutamate [mb_Internal_Species]

60. mm_fraction_reaction
   0.009 mm_ATPmaint_mm_Internal_Species lower bound => Final Fraction Reaction Metabolite + 10 mm_TP_H2_TP_mm_External_Species lower bound + 10 mm_TP_H2_TP_mm_External_Species upper bound + 10 mm_TP_CO2_TP_mm_External_Species lower bound + 10 mm_TP_CO2_TP_mm_External_Species upper bound + 10 mm_TP_CH4_TP_mm_External_Species lower bound + 10 mm_TP_CH4_TP_mm_External_Species upper bound + 10 mm_TP_Form_TP_mm_External_Species lower bound + 10 mm_TP_Form_TP_mm_External_Species upper bound + 10 mm_TP_BM_tot_mm_External_Species lower bound + 10 mm_TP_BM_tot_mm_External_Species upper bound + 10 mm_Ala_Synth_mm_Internal_Species upper bound + 10 mm_Arg_Synth_mm_Internal_Species upper bound + 10 mm_Asn_Synth_mm_Internal_Species upper bound + 10 mm_Asp_synth_mm_Internal_Species upper bound + 10 mm_Cys_Synth_mm_Internal_Species upper bound + 10 mm_Gln_Synth_mm_Internal_Species upper bound + 10 mm_Glu_synth_mm_Internal_Species upper bound + 10 mm_Gly_Synth_mm_Internal_Species upper bound + 10 mm_His_Synth_mm_Internal_Species upper bound + 10 mm_Ile_Synth_mm_Internal_Species upper bound + 10 mm_Leu_Synth_mm_Internal_Species upper bound + 10 mm_Lys_Synth_mm_Internal_Species upper bound + 10 mm_Met_Synth_mm_Internal_Species upper bound + 10 mm_Phe_Synth_mm_Internal_Species upper bound + 10 mm_Pro_Synth_mm_Internal_Species upper bound + 10 mm_Ser_Synth_mm_Internal_Species upper bound + 10 mm_Thr_Synth_mm_Internal_Species upper bound + 10 mm_Trp_Synth_mm_Internal_Species upper bound + 10 mm_Tyr_Synth_mm_Internal_Species upper bound + 10 mm_Val_Synth_mm_Internal_Species upper bound + 10 mm_rATP_Synth_mm_Internal_Species upper bound + 10 mm_rGTP_Synth_mm_Internal_Species upper bound + 10 mm_rCTP_Synth_mm_Internal_Species upper bound + 10 mm_rUTP_Synth_mm_Internal_Species upper bound + 10 mm_dATP_Synth_mm_Internal_Species upper bound + 10 mm_dGTP_Synth_mm_Internal_Species upper bound + 10 mm_dCTP_Synth_mm_Internal_Species upper bound + 10 mm_dTTP_Synth_mm_Internal_Species upper bound + 10 mm__2PG__3PG_mm_Internal_Species lower bound + 10 mm__2PG__3PG_mm_Internal_Species upper bound + 10 mm__3PG__DPG_mm_Internal_Species lower bound + 10 mm__3PG__DPG_mm_Internal_Species upper bound + 10 mm__5CHOMPT__CHH4MPT_mm_Internal_Species lower bound + 10 mm__5CHOMPT__CHH4MPT_mm_Internal_Species upper bound + 10 mm_AcCoA__Pyr_mm_Internal_Species lower bound + 10 mm_AcCoA__Pyr_mm_Internal_Species upper bound + 10 mm_AcP__AcCoA_mm_Internal_Species lower bound + 10 mm_AcP__AcCoA_mm_Internal_Species upper bound + 10 mm_Ac__AcP_mm_Internal_Species lower bound + 10 mm_Ac__AcP_mm_Internal_Species upper bound + 10 mm_ADPGlc_Synth_mm_Internal_Species upper bound + 10 mm_ATPSynth_mm_Internal_Species lower bound + 10 mm_ATPSynth_mm_Internal_Species upper bound + 10 mm_ATPSynth_M_mm_Internal_Species upper bound + 10 mm_avg_FS_Synth_mm_Internal_Species upper bound + 10 mm_C14_0_FS_Synth_mm_Internal_Species upper bound + 10 mm_CDPEth_Synth_mm_Internal_Species upper bound + 10 mm_CH2H4MPT__CH3H4MPT_mm_Internal_Species lower bound + 10 mm_CH2H4MPT__CH3H4MPT_mm_Internal_Species upper bound + 10 mm_CH3H4MPT__MeCoM_mm_Internal_Species lower bound + 10 mm_CH3H4MPT__MeCoM_mm_Internal_Species upper bound + 10 mm_CHH4MPT__CH2H4MPT_mm_Internal_Species lower bound + 10 mm_CHH4MPT__CH2H4MPT_mm_Internal_Species upper bound + 10 mm_CHOMFR__5CHOMPT_mm_Internal_Species lower bound + 10 mm_CHOMFR__5CHOMPT_mm_Internal_Species upper bound + 10 mm_Chor_Synth_mm_Internal_Species upper bound + 10 mm_CMP_KDO_Synth_mm_Internal_Species upper bound + 10 mm_CO2__CHOMFR_mm_Internal_Species lower bound + 10 mm_CO2__CHOMFR_mm_Internal_Species upper bound + 10 mm_DHAP__Glyc3P_mm_Internal_Species lower bound + 10 mm_DHAP__Glyc3P_mm_Internal_Species upper bound + 10 mm_di_am_pim_Synth_mm_Internal_Species upper bound + 10 mm_DNA_Synth_mm_Internal_Species upper bound + 10 mm_DPG__G3P_mm_Internal_Species lower bound + 10 mm_DPG__G3P_mm_Internal_Species upper bound + 10 mm_F16P__F6P_mm_Internal_Species upper bound + 10 mm_F6P__G6P_mm_Internal_Species lower bound + 10 mm_F6P__G6P_mm_Internal_Species upper bound + 10 mm_Form__AcCoA_mm_Internal_Species upper bound + 10 mm_Form__CO2_mm_Internal_Species lower bound + 10 mm_Form__CO2_mm_Internal_Species upper bound + 10 mm_Fum__Succ_mm_Internal_Species upper bound + 10 mm_G3P__DHAP_mm_Internal_Species lower bound + 10 mm_G3P__DHAP_mm_Internal_Species upper bound + 10 mm_G3P__F16P_mm_Internal_Species lower bound + 10 mm_G3P__F16P_mm_Internal_Species upper bound + 10 mm_Glyco_Synth_mm_Internal_Species upper bound + 10 mm_Lip_Synth_mm_Internal_Species upper bound + 10 mm_LPS_Synth_mm_Internal_Species upper bound + 10 mm_Mal__Fum_mm_Internal_Species lower bound + 10 mm_Mal__Fum_mm_Internal_Species upper bound + 10 mm_MeCoM__Meth_mm_Internal_Species lower bound + 10 mm_MeCoM__Meth_mm_Internal_Species upper bound + 10 mm_MTHF_Synth_mm_Internal_Species lower bound + 10 mm_MTHF_Synth_mm_Internal_Species upper bound + 10 mm_NADHDehydro_mm_Internal_Species lower bound + 10 mm_NADHDehydro_mm_Internal_Species upper bound + 10 mm_NDPHep_Synth_mm_Internal_Species upper bound + 10 mm_OH_myr_ac_Synth_mm_Internal_Species upper bound + 10 mm_OxA__Mal_mm_Internal_Species lower bound + 10 mm_OxA__Mal_mm_Internal_Species upper bound + 10 mm_PepGly_Synth_mm_Internal_Species upper bound + 10 mm_PEP__2PG_mm_Internal_Species lower bound + 10 mm_PEP__2PG_mm_Internal_Species upper bound + 10 mm_PEP__OxA_mm_Internal_Species upper bound + 10 mm_Polyphos_Synth_mm_Internal_Species upper bound + 10 mm_Prot_Synth_mm_Internal_Species upper bound + 10 mm_PRPP_Synth_mm_Internal_Species upper bound + 10 mm_Pyr__PEP_mm_Internal_Species upper bound + 10 mm_Rl5P__R5P_mm_Internal_Species lower bound + 10 mm_Rl5P__R5P_mm_Internal_Species upper bound + 10 mm_Rl5P__X5P_mm_Internal_Species lower bound + 10 mm_Rl5P__X5P_mm_Internal_Species upper bound + 10 mm_RNA_Synth_mm_Internal_Species upper bound + 10 mm_SuccCoA__alKG_mm_Internal_Species upper bound + 10 mm_Succ__Fum_mm_Internal_Species upper bound + 10 mm_Succ__SuccCoA_mm_Internal_Species lower bound + 10 mm_Succ__SuccCoA_mm_Internal_Species upper bound + 10 mm_TDPGlcs_Synth_mm_Internal_Species upper bound + 10 mm_Transaldo_mm_Internal_Species lower bound + 10 mm_Transaldo_mm_Internal_Species upper bound + 10 mm_TransHydro_mm_Internal_Species lower bound + 10 mm_TransHydro_mm_Internal_Species upper bound + 10 mm_Transket1_mm_Internal_Species lower bound + 10 mm_Transket1_mm_Internal_Species upper bound + 10 mm_Transket2_mm_Internal_Species lower bound + 10 mm_Transket2_mm_Internal_Species upper bound + 10 mm_UDPGlc_Synth_mm_Internal_Species upper bound + 10 mm_UDP_NAG_Synth_mm_Internal_Species upper bound + 10 mm_UDP_NAM_Synth_mm_Internal_Species upper bound + 10 mm_ATPmaint_mm_Internal_Species upper bound + 10 mm_BM_Synth_mm_Internal_Species upper bound + 10 mm_NADP_Hydrogenase_mm_Internal_Species lower bound + 10 mm_NADP_Hydrogenase_mm_Internal_Species upper bound + 10 mm_CO2__Form_mm_Internal_Species upper bound + 10 mm_CO2_ex upper bound + 10 mm_CO2_up upper bound + 10 mm_Form_up upper bound + 10 mm_H2_ex upper bound + 10 mm_H2_up upper bound + 0.15 mm_CH4_ex upper bound + 10 mm_N_up_mm_Internal_Species upper bound + 10 mm_S_up_mm_Internal_Species upper bound + 10 mm_to_community_biomass upper bound  (fraction_reaction)

61. Arg_Synth
   Acetyl_CoA [mm_Internal_Species] + 4 Adenosintriphosphate [mm_Internal_Species] + NADPH [mm_Internal_Species] + Aspartate [mm_Internal_Species] + Carbon_dioxide [mm_Internal_Species] + Nitrogen(NH4) [mm_Internal_Species] + 0.01 mm_Arg_Synth_mm_Internal_Species upper bound [fraction_reaction] + 2 Glutamate [mm_Internal_Species] => Fumarate [mm_Internal_Species] + Arginin [mm_Internal_Species] + Acetate [mm_Internal_Species] + alpha-Ketoglutarate(=Oxoglutarate) [mm_Internal_Species]

62. Prot_Synth
   0.01 mm_Prot_Synth_mm_Internal_Species upper bound [fraction_reaction] + 39.9455 Adenosintriphosphate [mm_Internal_Species] + 0.88727 Alanin [mm_Internal_Species] + 0.15818 Cystein [mm_Internal_Species] + 0.41636 Aspartate [mm_Internal_Species] + 0.45455 Glutamate [mm_Internal_Species] + 0.32 Phenylalanin [mm_Internal_Species] + 1.0582 Glycin [mm_Internal_Species] + 0.16364 Histidin [mm_Internal_Species] + 0.50182 Isoleucin [mm_Internal_Species] + 0.59273 Lysin [mm_Internal_Species] + 0.77818 Leucin [mm_Internal_Species] + 0.26546 Methionin [mm_Internal_Species] + 0.41636 Asparagin [mm_Internal_Species] + 0.38182 Prolin [mm_Internal_Species] + 0.45455 Glutamin [mm_Internal_Species] + 0.51091 Arginin [mm_Internal_Species] + 0.37273 Serin [mm_Internal_Species] + 0.43818 Threonin [mm_Internal_Species] + 0.73091 Valin [mm_Internal_Species] + 0.09818 Tryptophan [mm_Internal_Species] + 0.23818 Tyrosin [mm_Internal_Species] => Proteins [mm_Internal_Species]

63. BM_Synth
   0.01 mm_BM_Synth_mm_Internal_Species upper bound [fraction_reaction] + 0.1 Lipids [mm_Internal_Species] + 0.015 Lipopolysacharids [mm_Internal_Species] + 0.015 Peptidoglykane [mm_Internal_Species] + 0.015 Glycogen [mm_Internal_Species] + 0.64 Proteins [mm_Internal_Species] + 0.185 RNA [mm_Internal_Species] + 0.03 DNA [mm_Internal_Species] => Biomass [mm_Internal_Species]

64. Ile_Synth
   Threonin [mm_Internal_Species] + 0.01 mm_Ile_Synth_mm_Internal_Species upper bound [fraction_reaction] + Pyruvat [mm_Internal_Species] + NADPH [mm_Internal_Species] + Glutamate [mm_Internal_Species] => Isoleucin [mm_Internal_Species] + alpha-Ketoglutarate(=Oxoglutarate) [mm_Internal_Species] + Carbon_dioxide [mm_Internal_Species] + Nitrogen(NH4) [mm_Internal_Species]

65. rATP_Synth
   0.01 mm_rATP_Synth_mm_Internal_Species upper bound [fraction_reaction] + 5 Adenosintriphosphate [mm_Internal_Species] + 5-Phosphoribosyl-1-Pyrophosphat [mm_Internal_Species] + 2 5 10 Methylen-Tetrahydrofolat [mm_Internal_Species] + 2 Aspartate [mm_Internal_Species] + Glycin [mm_Internal_Species] + 2 Glutamin [mm_Internal_Species] + Carbon_dioxide [mm_Internal_Species] => ATP for RNA Synth [mm_Internal_Species] + 2 Fumarate [mm_Internal_Species] + NADPH [mm_Internal_Species] + 2 Glutamate [mm_Internal_Species]

66. Leu_Synth
   0.01 mm_Leu_Synth_mm_Internal_Species upper bound [fraction_reaction] + 2 Pyruvat [mm_Internal_Species] + Acetyl_CoA [mm_Internal_Species] + NADPH [mm_Internal_Species] + Glutamate [mm_Internal_Species] => Leucin [mm_Internal_Species] + alpha-Ketoglutarate(=Oxoglutarate) [mm_Internal_Species] + NADH [mm_Internal_Species] + 2 Carbon_dioxide [mm_Internal_Species]

67. rGTP_Synth
   0.01 mm_rGTP_Synth_mm_Internal_Species upper bound [fraction_reaction] + 6 Adenosintriphosphate [mm_Internal_Species] + 5-Phosphoribosyl-1-Pyrophosphat [mm_Internal_Species] + 2 5 10 Methylen-Tetrahydrofolat [mm_Internal_Species] + Aspartate [mm_Internal_Species] + Glycin [mm_Internal_Species] + 3 Glutamin [mm_Internal_Species] + Carbon_dioxide [mm_Internal_Species] => GTP for RNA Synth [mm_Internal_Species] + 2 Fumarate [mm_Internal_Species] + NADH [mm_Internal_Species] + NADPH [mm_Internal_Species] + 3 Glutamate [mm_Internal_Species]

68. di am pim Synth
   0.01 mm_di_am_pim_Synth_mm_Internal_Species upper bound [fraction_reaction] + Pyruvat [mm_Internal_Species] + Succinyl-Coenzym-A [mm_Internal_Species] + Adenosintriphosphate [mm_Internal_Species] + 2 NADPH [mm_Internal_Species] + Aspartate [mm_Internal_Species] + Glutamate [mm_Internal_Species] => alpha-Ketoglutarate(=Oxoglutarate) [mm_Internal_Species] + Succinate [mm_Internal_Species] + Diaminopimelate [mm_Internal_Species]

69. LPS_Synth
   0.46176 UDP_glucose [mm_Internal_Species] + 0.69118 OH myristic Acid [mm_Internal_Species] + 0.69118 NDP_Heptose [mm_Internal_Species] + 0.46176 TDP_glucosamine [mm_Internal_Species] + 0.01 mm_LPS_Synth_mm_Internal_Species upper bound [fraction_reaction] + 0.69118 CDP_ethanolamine [mm_Internal_Species] + 0.69118 C 14:0 Fatty acid [mm_Internal_Species] + 0.69118 CMP_KDO [mm_Internal_Species] => Lipopolysacharids [mm_Internal_Species]

70. Met_Synth
   Succinyl-Coenzym-A [mm_Internal_Species] + 0.01 mm_Met_Synth_mm_Internal_Species upper bound [fraction_reaction] + Adenosintriphosphate [mm_Internal_Species] + 2 NADPH [mm_Internal_Species] + 5 10 Methylen-Tetrahydrofolat [mm_Internal_Species] + Cystein [mm_Internal_Species] + Aspartate [mm_Internal_Species] => Succinate [mm_Internal_Species] + Methionin [mm_Internal_Species] + Pyruvat [mm_Internal_Species] + Nitrogen(NH4) [mm_Internal_Species]

71. Trp_Synth
   0.01 mm_Trp_Synth_mm_Internal_Species upper bound [fraction_reaction] + Chorismat [mm_Internal_Species] + 5-Phosphoribosyl-1-Pyrophosphat [mm_Internal_Species] + Glutamin [mm_Internal_Species] + Serin [mm_Internal_Species] => Glyceraldehyde-3-phosphate [mm_Internal_Species] + Tryptophan [mm_Internal_Species] + Pyruvat [mm_Internal_Species] + Glutamate [mm_Internal_Species] + Carbon_dioxide [mm_Internal_Species]

72. pf_fraction_reaction
   0.0076 pf_ATPmaint_pf_Internal_Species lower bound => Final Fraction Reaction Metabolite + 10 pf_TP_Glucn_TP_pf_External_Species lower bound + 10 pf_TP_Glucn_TP_pf_External_Species upper bound + 10 pf_TP_Ac_TP_pf_External_Species lower bound + 10 pf_TP_Ac_TP_pf_External_Species upper bound + 10 pf_TP_Succ_TP_pf_External_Species lower bound + 10 pf_TP_Succ_TP_pf_External_Species upper bound + 10 pf_TP_Glyc_TP_pf_External_Species lower bound + 10 pf_TP_Glyc_TP_pf_External_Species upper bound + 10 pf_TP_Glc_TP_pf_External_Species lower bound + 10 pf_TP_Glc_TP_pf_External_Species upper bound + 10 pf_TP_Lac_TP_pf_External_Species lower bound + 10 pf_TP_Lac_TP_pf_External_Species upper bound + 10 pf_TP_Eth_TP_pf_External_Species lower bound + 10 pf_TP_Eth_TP_pf_External_Species upper bound + 10 pf_TP_O2_TP_pf_External_Species lower bound + 10 pf_TP_O2_TP_pf_External_Species upper bound + 10 pf_TP_CO2_TP_pf_External_Species lower bound + 10 pf_TP_CO2_TP_pf_External_Species upper bound + 10 pf_TP_Form_TP_pf_External_Species lower bound + 10 pf_TP_Form_TP_pf_External_Species upper bound + 10 pf_TP_Prop_TP_pf_External_Species lower bound + 10 pf_TP_Prop_TP_pf_External_Species upper bound + 10 pf_TP_Propol_TP_pf_External_Species lower bound + 10 pf_TP_Propol_TP_pf_External_Species upper bound + 0.0016 pf_mue_PF upper bound + 10 pf_N_up_pf_Internal_Species upper bound + 10 pf_CO2_ex upper bound + 10 pf_S_up_pf_Internal_Species upper bound + 10 pf_Glc_PTS_up_pf_Internal_Species upper bound + 10 pf_Glc_ATP_up_pf_Internal_Species upper bound + 10 pf_Succ_ex upper bound + 10 pf_DHAP__Glyc3P_pf_Internal_Species lower bound + 10 pf_DHAP__Glyc3P_pf_Internal_Species upper bound + 0.11 pf_Lac_up upper bound + 0.11 pf_Eth_up upper bound + 10 pf_Ac_ex upper bound + 10 pf_G6P__F6P_pf_Internal_Species lower bound + 10 pf_G6P__F6P_pf_Internal_Species upper bound + 10 pf_F16P__F6P_pf_Internal_Species upper bound + 10 pf_F6P__F16P_pf_Internal_Species upper bound + 10 pf_F16P__T3P_pf_Internal_Species lower bound + 10 pf_F16P__T3P_pf_Internal_Species upper bound + 10 pf_DHAP__G3P_pf_Internal_Species lower bound + 10 pf_DHAP__G3P_pf_Internal_Species upper bound + 10 pf_G3P__DPG_pf_Internal_Species lower bound + 10 pf_G3P__DPG_pf_Internal_Species upper bound + 10 pf_DPG__3PG_pf_Internal_Species lower bound + 10 pf_DPG__3PG_pf_Internal_Species upper bound + 10 pf__3PG__2PG_pf_Internal_Species lower bound + 10 pf__3PG__2PG_pf_Internal_Species upper bound + 10 pf__2PG__PEP_pf_Internal_Species lower bound + 10 pf__2PG__PEP_pf_Internal_Species upper bound + 10 pf_PEP__PYR_pf_Internal_Species upper bound + 10 pf_Pyr__PEP_pf_Internal_Species upper bound + 10 pf_PYR__AcCoA_pf_Internal_Species upper bound + 10 pf_AcCoA__Cit_pf_Internal_Species upper bound + 10 pf_Cit__ICit_pf_Internal_Species lower bound + 10 pf_Cit__ICit_pf_Internal_Species upper bound + 10 pf_ICit__alKG_pf_Internal_Species lower bound + 10 pf_ICit__alKG_pf_Internal_Species upper bound + 10 pf_alKG__SuccCoA_pf_Internal_Species upper bound + 10 pf_SuccCoA__Succ_pf_Internal_Species lower bound + 10 pf_SuccCoA__Succ_pf_Internal_Species upper bound + 10 pf_Succ__Fum_pf_Internal_Species upper bound + 10 pf_Fum__Succ_pf_Internal_Species upper bound + 10 pf_Fum__Mal_pf_Internal_Species lower bound + 10 pf_Fum__Mal_pf_Internal_Species upper bound + 10 pf_Mal__OxA_pf_Internal_Species lower bound + 10 pf_Mal__OxA_pf_Internal_Species upper bound + 10 pf_G6P__PGlac_pf_Internal_Species lower bound + 10 pf_G6P__PGlac_pf_Internal_Species upper bound + 10 pf_AcCoA__Adh_pf_Internal_Species upper bound + 10 pf_Adh__Eth_pf_Internal_Species lower bound + 10 pf_Adh__Eth_pf_Internal_Species upper bound + 10 pf_PGlac__PGluc_pf_Internal_Species upper bound + 10 pf_PGluc__Rl5P_pf_Internal_Species upper bound + 10 pf_Rl5P__X5P_pf_Internal_Species lower bound + 10 pf_Rl5P__X5P_pf_Internal_Species upper bound + 10 pf_Rl5P__R5P_pf_Internal_Species lower bound + 10 pf_Rl5P__R5P_pf_Internal_Species upper bound + 10 pf_Transket1_pf_Internal_Species lower bound + 10 pf_Transket1_pf_Internal_Species upper bound + 10 pf_Transaldo_pf_Internal_Species lower bound + 10 pf_Transaldo_pf_Internal_Species upper bound + 10 pf_Transket2_pf_Internal_Species lower bound + 10 pf_Transket2_pf_Internal_Species upper bound + 10 pf_PEP__OxA_pf_Internal_Species upper bound + 10 pf_AcCoA__AcP_pf_Internal_Species lower bound + 10 pf_AcCoA__AcP_pf_Internal_Species upper bound + 10 pf_AcP__Ac_pf_Internal_Species lower bound + 10 pf_AcP__Ac_pf_Internal_Species upper bound + 10 pf_Pyr__Lac_pf_Internal_Species lower bound + 10 pf_Pyr__Lac_pf_Internal_Species upper bound + 10 pf_NADHDehydro_pf_Internal_Species lower bound + 10 pf_NADHDehydro_pf_Internal_Species upper bound + 10 pf_TransHydro_pf_Internal_Species lower bound + 10 pf_TransHydro_pf_Internal_Species upper bound + 10 pf_ATPSynth_pf_Internal_Species lower bound + 10 pf_ATPSynth_pf_Internal_Species upper bound + 10 pf_ATPmaint_pf_Internal_Species upper bound + 10 pf_Chor_Synth_pf_Internal_Species upper bound + 10 pf_PRPP_Synth_pf_Internal_Species upper bound + 10 pf_MTHF_Synth_pf_Internal_Species lower bound + 10 pf_MTHF_Synth_pf_Internal_Species upper bound + 10 pf_Ala_Synth_pf_Internal_Species upper bound + 10 pf_Val_Synth_pf_Internal_Species upper bound + 10 pf_Leu_Synth_pf_Internal_Species upper bound + 10 pf_Asn_Synth_pf_Internal_Species upper bound + 10 pf_Asp_synth_pf_Internal_Species upper bound + 10 pf_Lys_Synth_pf_Internal_Species upper bound + 10 pf_Met_Synth_pf_Internal_Species upper bound + 10 pf_Thr_Synth_pf_Internal_Species upper bound + 10 pf_Ile_Synth_pf_Internal_Species upper bound + 10 pf_His_Synth_pf_Internal_Species upper bound + 10 pf_Glu_synth_pf_Internal_Species upper bound + 10 pf_Gln_Synth_pf_Internal_Species upper bound + 10 pf_Pro_Synth_pf_Internal_Species upper bound + 10 pf_Arg_Synth_pf_Internal_Species upper bound + 10 pf_Trp_Synth_pf_Internal_Species upper bound + 10 pf_Tyr_Synth_pf_Internal_Species upper bound + 10 pf_Phe_Synth_pf_Internal_Species upper bound + 10 pf_Ser_Synth_pf_Internal_Species upper bound + 10 pf_Gly_Synth_pf_Internal_Species upper bound + 10 pf_Cys_Synth_pf_Internal_Species upper bound + 10 pf_rATP_Synth_pf_Internal_Species upper bound + 10 pf_rGTP_Synth_pf_Internal_Species upper bound + 10 pf_rCTP_Synth_pf_Internal_Species upper bound + 10 pf_rUTP_Synth_pf_Internal_Species upper bound + 10 pf_dATP_Synth_pf_Internal_Species upper bound + 10 pf_dGTP_Synth_pf_Internal_Species upper bound + 10 pf_dCTP_Synth_pf_Internal_Species upper bound + 10 pf_dTTP_Synth_pf_Internal_Species upper bound + 10 pf_avg_FS_Synth_pf_Internal_Species upper bound + 10 pf_UDPGlc_Synth_pf_Internal_Species upper bound + 10 pf_CDPEth_Synth_pf_Internal_Species upper bound + 10 pf_OH_myr_ac_Synth_pf_Internal_Species upper bound + 10 pf_C14_0_FS_Synth_pf_Internal_Species upper bound + 10 pf_CMP_KDO_Synth_pf_Internal_Species upper bound + 10 pf_NDPHep_Synth_pf_Internal_Species upper bound + 10 pf_TDPGlcs_Synth_pf_Internal_Species upper bound + 10 pf_UDP_NAG_Synth_pf_Internal_Species upper bound + 10 pf_UDP_NAM_Synth_pf_Internal_Species upper bound + 10 pf_di_am_pim_Synth_pf_Internal_Species upper bound + 10 pf_ADPGlc_Synth_pf_Internal_Species upper bound + 10 pf_Prot_Synth_pf_Internal_Species upper bound + 10 pf_RNA_Synth_pf_Internal_Species upper bound + 10 pf_DNA_Synth_pf_Internal_Species upper bound + 10 pf_Lip_Synth_pf_Internal_Species upper bound + 10 pf_LPS_Synth_pf_Internal_Species upper bound + 10 pf_PepGly_Synth_pf_Internal_Species upper bound + 10 pf_Glyc_Synth_pf_Internal_Species upper bound + 10 pf_PolyPhos_Synth_pf_Internal_Species upper bound + 10 pf_BM_Synth_pf_Internal_Species upper bound + 0.04 pf_Glc_up upper bound + 10 pf_CO2_up upper bound + 10 pf_Prop_ex upper bound + 10 pf_PropCoA__Prop_pf_Internal_Species upper bound + 10 pf_SuccCoA__MM_CoA_pf_Internal_Species upper bound + 10 pf_Succ__Prop_pf_Internal_Species upper bound + 10 pf_Pyr__OxA_pf_Internal_Species lower bound + 10 pf_Pyr__OxA_pf_Internal_Species upper bound + 10 pf_AcCoA__Pyr_pf_Internal_Species upper bound + 10 pf_Adh__AcCoA_pf_Internal_Species upper bound + 10 pf_to_community_biomass upper bound  (fraction_reaction)

73. Arg_Synth
   0.01 pf_Arg_Synth_pf_Internal_Species upper bound [fraction_reaction] + Acetyl_CoA [pf_Internal_Species] + 4 Adenosintriphosphate [pf_Internal_Species] + NADPH [pf_Internal_Species] + Carbon_dioxide [pf_Internal_Species] + Nitrogen(NH4) [pf_Internal_Species] + Aspartate [pf_Internal_Species] + 2 Glutamate [pf_Internal_Species] => Arginin [pf_Internal_Species] + alpha-Ketoglutarate(=Oxoglutarate) [pf_Internal_Species] + Fumarate [pf_Internal_Species] + Acetat [pf_Internal_Species]

74. Prot_Synth
   0.01 pf_Prot_Synth_pf_Internal_Species upper bound [fraction_reaction] + 39.9455 Adenosintriphosphate [pf_Internal_Species] + 0.88727 Alanin [pf_Internal_Species] + 0.15818 Cystein [pf_Internal_Species] + 0.41636 Aspartate [pf_Internal_Species] + 0.45455 Glutamate [pf_Internal_Species] + 0.32 Phenylalanin [pf_Internal_Species] + 1.0582 Glycin [pf_Internal_Species] + 0.16364 Histidin [pf_Internal_Species] + 0.50182 Isoleucin [pf_Internal_Species] + 0.59273 Lysin [pf_Internal_Species] + 0.77818 Leucin [pf_Internal_Species] + 0.26546 Methionin [pf_Internal_Species] + 0.41636 Asparagin [pf_Internal_Species] + 0.38182 Prolin [pf_Internal_Species] + 0.45455 Glutamin [pf_Internal_Species] + 0.51091 Arginin [pf_Internal_Species] + 0.37273 Serin [pf_Internal_Species] + 0.43818 Threonin [pf_Internal_Species] + 0.73091 Valin [pf_Internal_Species] + 0.09818 Tryptophan [pf_Internal_Species] + 0.23818 Tyrosin [pf_Internal_Species] => Proteine [pf_Internal_Species]

75. BM_Synth
   0.01 pf_BM_Synth_pf_Internal_Species upper bound [fraction_reaction] + 0.64 Proteine [pf_Internal_Species] + 0.185 RNA [pf_Internal_Species] + 0.03 DNA [pf_Internal_Species] + 0.1 Lipide [pf_Internal_Species] + 0.015 Lipopolysaccharide [pf_Internal_Species] + 0.015 Peptidoglykane [pf_Internal_Species] + 0.015 Glycogen [pf_Internal_Species] => Biomass [pf_Internal_Species]

76. Ile_Synth
   0.01 pf_Ile_Synth_pf_Internal_Species upper bound [fraction_reaction] + Pyruvat [pf_Internal_Species] + NADPH [pf_Internal_Species] + Glutamate [pf_Internal_Species] + Threonin [pf_Internal_Species] => Isoleucin [pf_Internal_Species] + alpha-Ketoglutarate(=Oxoglutarate) [pf_Internal_Species] + Carbon_dioxide [pf_Internal_Species] + Nitrogen(NH4) [pf_Internal_Species]

77. rATP_Synth
   0.01 pf_rATP_Synth_pf_Internal_Species upper bound [fraction_reaction] + 5 Adenosintriphosphate [pf_Internal_Species] + Carbon_dioxide [pf_Internal_Species] + 5-Phosphoribosyl-1-Pyrophosphat [pf_Internal_Species] + 2 5 10 Methylen-Tetrahydrofolat [pf_Internal_Species] + 2 Aspartate [pf_Internal_Species] + Glycin [pf_Internal_Species] + 2 Glutamin [pf_Internal_Species] => ATP for RNA Synth [pf_Internal_Species] + 2 Fumarate [pf_Internal_Species] + NADPH [pf_Internal_Species] + 2 Glutamate [pf_Internal_Species]

78. Leu_Synth
   0.01 pf_Leu_Synth_pf_Internal_Species upper bound [fraction_reaction] + 2 Pyruvat [pf_Internal_Species] + Acetyl_CoA [pf_Internal_Species] + NADPH [pf_Internal_Species] + Glutamate [pf_Internal_Species] => Leucin [pf_Internal_Species] + alpha-Ketoglutarate(=Oxoglutarate) [pf_Internal_Species] + NADH [pf_Internal_Species] + 2 Carbon_dioxide [pf_Internal_Species]

79. rGTP_Synth
   0.01 pf_rGTP_Synth_pf_Internal_Species upper bound [fraction_reaction] + 6 Adenosintriphosphate [pf_Internal_Species] + Carbon_dioxide [pf_Internal_Species] + 5-Phosphoribosyl-1-Pyrophosphat [pf_Internal_Species] + 2 5 10 Methylen-Tetrahydrofolat [pf_Internal_Species] + Aspartate [pf_Internal_Species] + Glycin [pf_Internal_Species] + 3 Glutamin [pf_Internal_Species] => GTP for RNA Synth [pf_Internal_Species] + 2 Fumarate [pf_Internal_Species] + NADH [pf_Internal_Species] + NADPH [pf_Internal_Species] + 3 Glutamate [pf_Internal_Species]

80. di am pim Synth
   0.01 pf_di_am_pim_Synth_pf_Internal_Species upper bound [fraction_reaction] + Pyruvat [pf_Internal_Species] + Succinyl-Coenzym-A [pf_Internal_Species] + Adenosintriphosphate [pf_Internal_Species] + 2 NADPH [pf_Internal_Species] + Aspartate [pf_Internal_Species] + Glutamate [pf_Internal_Species] => alpha-Ketoglutarate(=Oxoglutarate) [pf_Internal_Species] + Succinate [pf_Internal_Species] + Diaminopimelate [pf_Internal_Species]

81. LPS_Synth
   0.01 pf_LPS_Synth_pf_Internal_Species upper bound [fraction_reaction] + 0.46176 UDP_glucose [pf_Internal_Species] + 0.69118 CDP_ethanolamine [pf_Internal_Species] + 0.69118 OH myristic Acid [pf_Internal_Species] + 0.69118 C 14:0 Fatty acid [pf_Internal_Species] + 0.69118 CMP_KDO [pf_Internal_Species] + 0.69118 NDP_Heptose [pf_Internal_Species] + 0.46176 TDP_glucosamine [pf_Internal_Species] => Lipopolysaccharide [pf_Internal_Species]

82. Met_Synth
   Cystein [pf_Internal_Species] + 0.01 pf_Met_Synth_pf_Internal_Species upper bound [fraction_reaction] + Succinyl-Coenzym-A [pf_Internal_Species] + Adenosintriphosphate [pf_Internal_Species] + 2 NADPH [pf_Internal_Species] + 5 10 Methylen-Tetrahydrofolat [pf_Internal_Species] + Aspartate [pf_Internal_Species] => Methionin [pf_Internal_Species] + Pyruvat [pf_Internal_Species] + Succinate [pf_Internal_Species] + Nitrogen(NH4) [pf_Internal_Species]

83. Trp_Synth
   Serin [pf_Internal_Species] + 0.01 pf_Trp_Synth_pf_Internal_Species upper bound [fraction_reaction] + Chorismat [pf_Internal_Species] + 5-Phosphoribosyl-1-Pyrophosphat [pf_Internal_Species] + Glutamin [pf_Internal_Species] => Tryptophan [pf_Internal_Species] + Glyceraldehyde-3-phosphate [pf_Internal_Species] + Pyruvat [pf_Internal_Species] + Carbon_dioxide [pf_Internal_Species] + Glutamate [pf_Internal_Species]

84. sf_fraction_reaction
   0.0014 sf_ATPmaint_sf_Internal_Species lower bound => Final Fraction Reaction Metabolite + 10 sf_TP_H2_TP_sf_External_Species lower bound + 10 sf_TP_H2_TP_sf_External_Species upper bound + 10 sf_TP_Form_TP_sf_External_Species lower bound + 10 sf_TP_Form_TP_sf_External_Species upper bound + 10 sf_TP_CO2_TP_sf_External_Species lower bound + 10 sf_TP_CO2_TP_sf_External_Species upper bound + 10 sf_TP_Ac_TP_sf_External_Species lower bound + 10 sf_TP_Ac_TP_sf_External_Species upper bound + 10 sf_TP_Succ_TP_sf_External_Species lower bound + 10 sf_TP_Succ_TP_sf_External_Species upper bound + 10 sf_TP_Fum_TP_sf_External_Species lower bound + 10 sf_TP_Fum_TP_sf_External_Species upper bound + 10 sf_TP_Prop_TP_sf_External_Species lower bound + 10 sf_TP_Prop_TP_sf_External_Species upper bound + 10 sf_TP_H2S_TP_sf_External_Species lower bound + 10 sf_TP_H2S_TP_sf_External_Species upper bound + 10 sf_TP_SO4_TP_sf_External_Species lower bound + 10 sf_TP_SO4_TP_sf_External_Species upper bound + 10 sf_N_up_sf_Internal_Species upper bound + 10 sf_CO2_ex upper bound + 10 sf_S_up_sf_Internal_Species upper bound + 10 sf_Succ_ex upper bound + sf_DHAP__Glyc3P_sf_Internal_Species lower bound + sf_DHAP__Glyc3P_sf_Internal_Species upper bound + 10 sf_Ac_ex upper bound + sf_G6P__F6P_sf_Internal_Species lower bound + sf_G6P__F6P_sf_Internal_Species upper bound + sf_F16P__F6P_sf_Internal_Species upper bound + sf_F6P__F16P_sf_Internal_Species upper bound + sf_F16P__T3P_sf_Internal_Species lower bound + sf_F16P__T3P_sf_Internal_Species upper bound + sf_DHAP__G3P_sf_Internal_Species lower bound + sf_DHAP__G3P_sf_Internal_Species upper bound + sf_G3P__DPG_sf_Internal_Species lower bound + sf_G3P__DPG_sf_Internal_Species upper bound + sf_DPG__3PG_sf_Internal_Species lower bound + sf_DPG__3PG_sf_Internal_Species upper bound + sf__3PG__2PG_sf_Internal_Species lower bound + sf__3PG__2PG_sf_Internal_Species upper bound + sf__2PG__PEP_sf_Internal_Species lower bound + sf__2PG__PEP_sf_Internal_Species upper bound + sf_PEP__PYR_sf_Internal_Species upper bound + sf_Pyr__PEP_sf_Internal_Species upper bound + sf_PYR__AcCoA_sf_Internal_Species lower bound + sf_PYR__AcCoA_sf_Internal_Species upper bound + sf_AcCoA__Cit_sf_Internal_Species upper bound + sf_Cit__ICit_sf_Internal_Species lower bound + sf_Cit__ICit_sf_Internal_Species upper bound + sf_ICit__alKG_sf_Internal_Species lower bound + sf_ICit__alKG_sf_Internal_Species upper bound + sf_alKG__SuccCoA_sf_Internal_Species upper bound + sf_SuccCoA__Succ_sf_Internal_Species lower bound + sf_SuccCoA__Succ_sf_Internal_Species upper bound + sf_Succ__Fum_sf_Internal_Species upper bound + sf_Fum__Succ_sf_Internal_Species upper bound + sf_Fum__Mal_sf_Internal_Species lower bound + sf_Fum__Mal_sf_Internal_Species upper bound + sf_Mal__OxA_sf_Internal_Species lower bound + sf_Mal__OxA_sf_Internal_Species upper bound + sf_Rl5P__X5P_sf_Internal_Species lower bound + sf_Rl5P__X5P_sf_Internal_Species upper bound + sf_Rl5P__R5P_sf_Internal_Species lower bound + sf_Rl5P__R5P_sf_Internal_Species upper bound + sf_Transket1_sf_Internal_Species lower bound + sf_Transket1_sf_Internal_Species upper bound + sf_Transaldo_sf_Internal_Species lower bound + sf_Transaldo_sf_Internal_Species upper bound + sf_Transket2_sf_Internal_Species lower bound + sf_Transket2_sf_Internal_Species upper bound + 10 sf_AcCoA__AcP_sf_Internal_Species upper bound + 10 sf_AcP__Ac_sf_Internal_Species lower bound + 10 sf_AcP__Ac_sf_Internal_Species upper bound + sf_TransHydro_sf_Internal_Species lower bound + sf_TransHydro_sf_Internal_Species upper bound + 10 sf_ATPSynth_sf_Internal_Species lower bound + 10 sf_ATPSynth_sf_Internal_Species upper bound + 10 sf_ATPmaint_sf_Internal_Species upper bound + sf_Chor_Synth_sf_Internal_Species upper bound + sf_PRPP_Synth_sf_Internal_Species upper bound + sf_MTHF_Synth_sf_Internal_Species lower bound + sf_MTHF_Synth_sf_Internal_Species upper bound + sf_Ala_Synth_sf_Internal_Species upper bound + sf_Val_Synth_sf_Internal_Species upper bound + sf_Leu_Synth_sf_Internal_Species upper bound + sf_Asn_Synth_sf_Internal_Species upper bound + sf_Asp_Synth_sf_Internal_Species upper bound + sf_Lys_Synth_sf_Internal_Species upper bound + sf_Met_Synth_sf_Internal_Species upper bound + sf_Thr_Synth_sf_Internal_Species upper bound + sf_Ile_Synth_sf_Internal_Species upper bound + sf_His_Synth_sf_Internal_Species upper bound + sf_Glu_Synth_sf_Internal_Species upper bound + sf_Gln_Synth_sf_Internal_Species upper bound + sf_Pro_Synth_sf_Internal_Species upper bound + sf_Arg_Synth_sf_Internal_Species upper bound + sf_Trp_Synth_sf_Internal_Species upper bound + sf_Tyr_Synth_sf_Internal_Species upper bound + sf_Phe_Synth_sf_Internal_Species upper bound + sf_Ser_Synth_sf_Internal_Species upper bound + sf_Gly_Synth_sf_Internal_Species upper bound + sf_Cys_Synth_sf_Internal_Species upper bound + sf_rATP_Synth_sf_Internal_Species upper bound + sf_rGTP_Synth_sf_Internal_Species upper bound + sf_rCTP_Synth_sf_Internal_Species upper bound + sf_rUTP_Synth_sf_Internal_Species upper bound + sf_dATP_Synth_sf_Internal_Species upper bound + sf_dGTP_Synth_sf_Internal_Species upper bound + sf_dCTP_Synth_sf_Internal_Species upper bound + sf_dTTP_Synth_sf_Internal_Species upper bound + sf_avg_FS_Synth_sf_Internal_Species upper bound + sf_UDPGlc_Synth_sf_Internal_Species upper bound + sf_CDPEth_Synth_sf_Internal_Species upper bound + sf_OH_myr_ac_Synth_sf_Internal_Species upper bound + sf_C14_0_FS_Synth_sf_Internal_Species upper bound + sf_CMP_KDO_Synth_sf_Internal_Species upper bound + sf_NDPHep_Synth_sf_Internal_Species upper bound + sf_TDPGlcs_Synth_sf_Internal_Species upper bound + sf_UDP_NAG_Synth_sf_Internal_Species upper bound + sf_UDP_NAM_Synth_sf_Internal_Species upper bound + sf_di_am_pim_Synth_sf_Internal_Species upper bound + sf_ADPGlc_Synth_sf_Internal_Species upper bound + sf_alKG__Glu_sf_Internal_Species upper bound + 10 sf_Ac__AcCoA_sf_Internal_Species upper bound + sf_G3P__3PG_sf_Internal_Species upper bound + 0.0168 sf_Prop_up upper bound + 10 sf_Prop__PropCoA_sf_Internal_Species upper bound + 10 sf_PropCoA__MM_CoA_sf_Internal_Species lower bound + 10 sf_PropCoA__MM_CoA_sf_Internal_Species upper bound + 10 sf_CO2__Form_sf_Internal_Species upper bound + 10 sf_Form_ex upper bound + 0.0132 sf_Fum_up upper bound + sf_Pyr__OxA_sf_Internal_Species lower bound + sf_Pyr__OxA_sf_Internal_Species upper bound + 10 sf_H2_ex upper bound + 10 sf_MM_CoA__SuccCoA_sf_Internal_Species lower bound + 10 sf_MM_CoA__SuccCoA_sf_Internal_Species upper bound + 10 sf_AcCoA__Formate_sf_Internal_Species upper bound + 10 sf_Form__CO2_sf_Internal_Species upper bound + 10 sf_cH2ase_sf_Internal_Species upper bound + 10 sf_AcCoA__CH3_corrinoid_sf_Internal_Species upper bound + 10 sf_CH3_corr__5_met_THF_sf_Internal_Species upper bound + 10 sf_cytH2ase_sf_Internal_Species lower bound + 10 sf_cytH2ase_sf_Internal_Species upper bound + 10 sf_Sulfat_sf_Internal_Species upper bound + 10 sf_SO4_up upper bound + 10 sf_H2S_ex upper bound + 10 sf_Rnf_sf_Internal_Species lower bound + 10 sf_Rnf_sf_Internal_Species upper bound + 10 sf_frH2ase_sf_Internal_Species upper bound + 10 sf_Prop__PropCoA2_sf_Internal_Species upper bound + 10 sf_BM_Synth_sf_Internal_Species upper bound + 10 sf_BiomassSynthesis upper bound + 10 sf_Prot_Synth_sf_Internal_Species upper bound + 10 sf_RNA_Synth_sf_Internal_Species upper bound + 10 sf_DNA_Synth_sf_Internal_Species upper bound + 10 sf_Lip_Synth_sf_Internal_Species lower bound + 10 sf_Lip_Synth_sf_Internal_Species upper bound + 10 sf_LPS_Synth_sf_Internal_Species upper bound + 10 sf_PepGly_Synth_sf_Internal_Species upper bound + 10 sf_Glyc_Synth_sf_Internal_Species upper bound + 10 sf_PolyPhos_Synth_sf_Internal_Species upper bound + 10 sf_to_community_biomass upper bound  (fraction_reaction)